filtered-Reactions.tbl (DriesClose/Validation-PaRMMoSaHN): L-Ndelta-acetylornithine biosynthesis
Organism: an organism or community that the file does not name
3 reactions and 2 genes.

reaction | equation | compartment | EC | gene rule | PMID
ATP:L-glutamate 5-phosphotransferase | ATP + L-Glutamate <=> ADP + L-Glutamyl 5-phosphate | cytosol | 2.7.2.11 | BCPNCO_16630 | -
L-glutamate-5-semialdehyde:NADP+ 5-oxidoreductase (phosphorylating) | H+ + NADPH + L-Glutamyl 5-phosphate => Phosphate + NADP + L-Glutamate5-semialdehyde | cytosol | 1.2.1.41 | BCPNCO_16635 | -
(S)-4-Amino-5-oxopentanoate:NADP+ 5-oxidoreductase | NADPH + L-Glutamyl 1-phosphate => Phosphate + NADP + L-Glutamate1-semialdehyde | cytosol | 1.2.1.41 | BCPNCO_16635 | -